blankName (saracardoso/Metabolic_Models): Transport reactions (part 15 of 21)
Organism: Homo sapiens
4034 reactions and 586 genes.

2877. Transport of L-Pipecolic Acid by Sodium Symport, Extracellular (MAR10384)
   Na+ [cytosol] + L-pipecolate [cytosol] <=> Na+ [extracellular] + L-pipecolate [extracellular]
   Evidence: PMID 7464982

2878. Transport of L-Pipecolic Acid by Sodium Symport, Intracellular (MAR10385)
   Na+ [cytosol] + L-pipecolate [cytosol] <=> L-pipecolate [peroxisome] + Na+ [peroxisome]
   Evidence: PMID 7464982

2879. Transport of Lathosterol, Energy Dependant (MAR10386)
   ATP [cytosol] + H2O [cytosol] + lathosterol [cytosol] => ADP [cytosol] + H+ [cytosol] + Pi [cytosol] + lathosterol [extracellular] Closed in the default model.

2880. Transport of Lathosterol, Diffusion (MAR10387)
   lathosterol [cytosol] <=> lathosterol [extracellular]

2881. Transport of (R)-Mevalonate (MAR10388)
   (R)-mevalonate [cytosol] <=> (R)-mevalonate [extracellular]
   Evidence: PMID 3643925

2882. Transport of N- (Omega)-Hydroxyarginine, Diffusion (MAR10391)
   N-(omega)-hydroxyarginine [cytosol] => N-(omega)-hydroxyarginine [extracellular] Closed in the default model.

2883. Transport of Phenylacetate by Diffusion (MAR10393)
   phenylacetate [cytosol] <=> phenylacetate [extracellular]

2884. Transport of Erythro-5-Hydroxy-L-Lysinium, Diffusion (MAR10394)
   L-hydroxylysine [cytosol] <=> L-hydroxylysine [extracellular]

2885. Transport of O-Phospho-L-Serine, Diffusion (MAR10396)
   3-phosphoserine [cytosol] <=> 3-phosphoserine [extracellular]

2886. Transport of L-Saccharopinate, Intracellular (MAR10397)
   saccharopine [cytosol] => saccharopine [mitochondria] Closed in the default model.

2887. Transport of L-Saccharopinate, Extracellular (MAR10398)
   saccharopine [cytosol] => saccharopine [extracellular] Closed in the default model.

2888. Transport of Sebacic Acid by Diffusion (MAR10399)
   Sebacicacid [cytosol] <=> Sebacicacid [extracellular]
   Evidence: PMID 20086080, 16829065, 19801636, 10446294

2889. Transport of Suberic Acid by Diffusion (MAR10400)
   Suberic Acid [cytosol] <=> Suberic Acid [extracellular]
   Evidence: PMID 20086080, 16829065, 19801636, 10446294

2890. Transport of Cis-5, 8-Tetradecadienoic Acid, Active Transport (MAR10401)
   ATP [cytosol] + H2O [cytosol] + Cia-5,8, Tetradecadienoic Acid [cytosol] => ADP [cytosol] + H+ [cytosol] + Pi [cytosol] + Cia-5,8, Tetradecadienoic Acid [extracellular]
   Evidence: PMID 24653705, 9831619, 5555776, 23104810 Closed in the default model.

2891. Transport of Cis-5, 8-Tetradecadienoic Acid, Diffusion (MAR10402)
   Cia-5,8, Tetradecadienoic Acid [cytosol] => Cia-5,8, Tetradecadienoic Acid [extracellular] Closed in the default model.

2892. Transport of L-Threonate by Active Transport (MAR10404)
   ATP [cytosol] + H2O [cytosol] + threonate [cytosol] => ADP [cytosol] + H+ [cytosol] + Pi [cytosol] + threonate [extracellular]
   Evidence: PMID 10420182 Closed in the default model.

2893. Transport of Urocanate (MAR10408)
   urocanate [cytosol] <=> urocanate [extracellular]

2894. Transport of W-Hydroxyl Arachidonic Acid, Intracellular (MAR10411)
   10-HETE [endoplasmic reticulum] + ATP [endoplasmic reticulum] + H2O [endoplasmic reticulum] => 10-HETE [cytosol] + ADP [endoplasmic reticulum] + H+ [endoplasmic reticulum] + Pi [endoplasmic reticulum]
   Evidence: PMID 24653705, 9831619, 5555776, 23104810 Closed in the default model.

2895. Transport of Acetyl Isoleucine, Intracellular (MAR10413)
   Acetyl Isoleucine (Chemspider Id: 9964364) [mitochondria] => Acetyl Isoleucine (Chemspider Id: 9964364) [cytosol] Closed in the default model.

2896. Transport of Acetyl Isoleucine, Extracellular (MAR10414)
   Acetyl Isoleucine (Chemspider Id: 9964364) [cytosol] => Acetyl Isoleucine (Chemspider Id: 9964364) [extracellular] Closed in the default model.

2897. Transport of Acetyl Leucine, Intracellular (MAR10417)
   N-Acetylleucine [mitochondria] => N-Acetylleucine [cytosol] Closed in the default model.

2898. Transport of Acetyl Leucine, Extracellular (MAR10418)
   N-Acetylleucine [cytosol] => N-Acetylleucine [extracellular] Closed in the default model.

2899. Transport of Acetyl Homoserine, Intracellular (MAR10420)
   Acetylhomoserine [mitochondria] => Acetylhomoserine [cytosol] Closed in the default model.

2900. Transport of Acetyl Homoserine, Extracellular (MAR10421)
   Acetylhomoserine [cytosol] => Acetylhomoserine [extracellular] Closed in the default model.

2901. Transport of Phenylacetylglycine, Extracellular (MAR10423)
   Phenylacetylglycine_phacgly [cytosol] => Phenylacetylglycine_phacgly [extracellular] Closed in the default model.

2902. Transport of Estriol (MAR10425)
   ATP [cytosol] + estriol [cytosol] + H2O [cytosol] => ADP [cytosol] + estriol [extracellular] + H+ [cytosol] + Pi [cytosol]
   Evidence: PMID 19489700 Closed in the default model.

2903. P-Cresol Uptake into the Liver (MAR10465)
   P-Cresol [extracellular] => P-Cresol [cytosol]
   Evidence: PMID 21343587 Closed in the default model.

2904. Transport of Trehalose, Reversible (MAR10481)
   trehalose [extracellular] => trehalose [cytosol]
   Evidence: PMID 12065209 Closed in the default model.

2905. Transport of 16Alpha-Hydroxyestrone (MAR10482)
   16alpha-hydroxyestrone [cytosol] <=> 16alpha-hydroxyestrone [extracellular]
   Evidence: PMID 24870542

2906. Transport of Maltotetraose, Reversible (MAR10484)
   maltotetraose [extracellular] <=> maltotetraose [cytosol]
   Evidence: PMID 24870542

2907. Transport of 6,7-Dihydrobiopterin (MAR10488)
   dihydrobiopterin [cytosol] <=> dihydrobiopterin [extracellular]
   Evidence: PMID 24870542

2908. Transport of AlaArgCys, Extracellular (MAR10739)
   H+ [extracellular] + Alanyl-Arginyl-Cysteine [extracellular] => H+ [cytosol] + Alanyl-Arginyl-Cysteine [cytosol]
   Genes: SLC15A1 or SLC15A2 Closed in the default model.

2909. Transport of AlaArgGly, Extracellular (MAR10740)
   H+ [extracellular] + Alanyl-Arginyl-Glycine [extracellular] => H+ [cytosol] + Alanyl-Arginyl-Glycine [cytosol]
   Genes: SLC15A1 or SLC15A2 Closed in the default model.

2910. Transport of AlaAsnLeu, Extracellular (MAR10741)
   H+ [extracellular] + Alanyl-Asparaginyl-Leucine [extracellular] => H+ [cytosol] + Alanyl-Asparaginyl-Leucine [cytosol]
   Genes: SLC15A1 or SLC15A2 Closed in the default model.

2911. Transport of AlaGlyLys, Extracellular (MAR10742)
   H+ [extracellular] + Alanyl-Glycyl-Lysine [extracellular] => H+ [cytosol] + Alanyl-Glycyl-Lysine [cytosol]
   Genes: SLC15A1 or SLC15A2 Closed in the default model.

2912. Transport of AlaHisAla, Extracellular (MAR10743)
   H+ [extracellular] + Alanyl-Histidyl-Alanine [extracellular] => H+ [cytosol] + Alanyl-Histidyl-Alanine [cytosol]
   Genes: SLC15A1 or SLC15A2 Closed in the default model.

2913. Transport of AlaLysThr, Extracellular (MAR10744)
   H+ [extracellular] + Alanyl-Lysine-Threonine [extracellular] => H+ [cytosol] + Alanyl-Lysine-Threonine [cytosol]
   Genes: SLC15A1 or SLC15A2 Closed in the default model.

2914. Transport of ArgAlaAla, Extracellular (MAR10745)
   H+ [extracellular] + Arginyl-Alanyl-Alanine [extracellular] => H+ [cytosol] + Arginyl-Alanyl-Alanine [cytosol]
   Genes: SLC15A1 or SLC15A2 Closed in the default model.

2915. Transport of ArgAlaPhe, Extracellular (MAR10746)
   H+ [extracellular] + Arginyl-Alanine-Phenylalanine [extracellular] => H+ [cytosol] + Arginyl-Alanine-Phenylalanine [cytosol]
   Genes: SLC15A1 or SLC15A2 Closed in the default model.

2916. Transport of ArgAlaThr, Extracellular (MAR10747)
   H+ [extracellular] + Arginyl-Alanyl-Threonine [extracellular] => H+ [cytosol] + Arginyl-Alanyl-Threonine [cytosol]
   Genes: SLC15A1 or SLC15A2 Closed in the default model.

2917. Transport of ArgArg, Extracellular (MAR10748)
   H+ [extracellular] + Arginyl-Arginine [extracellular] => H+ [cytosol] + Arginyl-Arginine [cytosol]
   Genes: SLC15A1 or SLC15A2 Closed in the default model.

2918. Transport of ArgArgLys, Extracellular (MAR10749)
   H+ [extracellular] + Arginyl-Arginyl-Lysine [extracellular] => H+ [cytosol] + Arginyl-Arginyl-Lysine [cytosol]
   Genes: SLC15A1 or SLC15A2 Closed in the default model.

2919. Transport of ArgArgMet, Extracellular (MAR10750)
   H+ [extracellular] + Arginyl-Arginyl-Metheonine [extracellular] => H+ [cytosol] + Arginyl-Arginyl-Metheonine [cytosol]
   Genes: SLC15A1 or SLC15A2 Closed in the default model.

2920. Transport of ArgCysGly, Extracellular (MAR10751)
   H+ [extracellular] + Arginyl-Cystinyl-Glycine [extracellular] => H+ [cytosol] + Arginyl-Cystinyl-Glycine [cytosol]
   Genes: SLC15A1 or SLC15A2 Closed in the default model.

2921. Transport of ArgCysSer, Extracellular (MAR10752)
   H+ [extracellular] + Arginyl-Cystinyl-Serine [extracellular] => H+ [cytosol] + Arginyl-Cystinyl-Serine [cytosol]
   Genes: SLC15A1 or SLC15A2 Closed in the default model.

2922. Transport of ArgGluGlu, Extracellular (MAR10753)
   H+ [extracellular] + Arginyl-Glutamyl-Glutamate [extracellular] => H+ [cytosol] + Arginyl-Glutamyl-Glutamate [cytosol]
   Genes: SLC15A1 or SLC15A2 Closed in the default model.

2923. Transport of ArgGluPro, Extracellular (MAR10754)
   H+ [extracellular] + Arginyl-Glutamyl-Proline [extracellular] => H+ [cytosol] + Arginyl-Glutamyl-Proline [cytosol]
   Genes: SLC15A1 or SLC15A2 Closed in the default model.

2924. Transport of ArgGlyGly, Extracellular (MAR10755)
   H+ [extracellular] + Arginyl-Glycyl-Glycine [extracellular] => H+ [cytosol] + Arginyl-Glycyl-Glycine [cytosol]
   Genes: SLC15A1 or SLC15A2 Closed in the default model.

2925. Transport of ArgHisThr, Extracellular (MAR10756)
   H+ [extracellular] + Arginyl-Histidyl-Threonine [extracellular] => H+ [cytosol] + Arginyl-Histidyl-Threonine [cytosol]
   Genes: SLC15A1 or SLC15A2 Closed in the default model.

2926. Transport of ArgLeuPhe, Extracellular (MAR10757)
   H+ [extracellular] + Arginyl-Leucyl-Phenylalanine [extracellular] => H+ [cytosol] + Arginyl-Leucyl-Phenylalanine [cytosol]
   Genes: SLC15A1 or SLC15A2 Closed in the default model.

2927. Transport of ArgLysAsp, Extracellular (MAR10758)
   H+ [extracellular] + Arginyl-Lysyl-Aspartate [extracellular] => H+ [cytosol] + Arginyl-Lysyl-Aspartate [cytosol]
   Genes: SLC15A1 or SLC15A2 Closed in the default model.

2928. Transport of ArgPheArg, Extracellular (MAR10759)
   H+ [extracellular] + Arginyl-Phenylalanine-Arginine [extracellular] => H+ [cytosol] + Arginyl-Phenylalanine-Arginine [cytosol]
   Genes: SLC15A1 or SLC15A2 Closed in the default model.

2929. Transport of ArgProMet, Extracellular (MAR10760)
   H+ [extracellular] + Arginyl-Prolyl-Methionine [extracellular] => H+ [cytosol] + Arginyl-Prolyl-Methionine [cytosol]
   Genes: SLC15A1 or SLC15A2 Closed in the default model.

2930. Transport of ArgProThr, Extracellular (MAR10761)
   H+ [extracellular] + Arginyl-Prolyl-Threonine [extracellular] => H+ [cytosol] + Arginyl-Prolyl-Threonine [cytosol]
   Genes: SLC15A1 or SLC15A2 Closed in the default model.

2931. Transport of ArgSerSer, Extracellular (MAR10762)
   H+ [extracellular] + Arginyl-Seryl-Serine [extracellular] => H+ [cytosol] + Arginyl-Seryl-Serine [cytosol]
   Genes: SLC15A1 or SLC15A2 Closed in the default model.

2932. Transport of ArgtyrVal, Extracellular (MAR10763)
   H+ [extracellular] + Argtyrval [extracellular] => H+ [cytosol] + Argtyrval [cytosol]
   Genes: SLC15A1 or SLC15A2 Closed in the default model.

2933. Transport of ArgValCys, Extracellular (MAR10764)
   H+ [extracellular] + Arginyl-Valyl-Cysteine [extracellular] => H+ [cytosol] + Arginyl-Valyl-Cysteine [cytosol]
   Genes: SLC15A1 or SLC15A2 Closed in the default model.

2934. Transport of ArgValTrp, Extracellular (MAR10765)
   H+ [extracellular] + Arginyl-Valyl-Tryptophan [extracellular] => H+ [cytosol] + Arginyl-Valyl-Tryptophan [cytosol]
   Genes: SLC15A1 or SLC15A2 Closed in the default model.

2935. Transport of AsnAsnArg, Extracellular (MAR10766)
   H+ [extracellular] + Asparaginyl-Asparaginyl-Arginine [extracellular] => H+ [cytosol] + Asparaginyl-Asparaginyl-Arginine [cytosol]
   Genes: SLC15A1 or SLC15A2 Closed in the default model.

2936. Transport of AsnCysCys, Extracellular (MAR10767)
   H+ [extracellular] + Asparaginyl-Cysteinyl-Cysteine [extracellular] => H+ [cytosol] + Asparaginyl-Cysteinyl-Cysteine [cytosol]
   Genes: SLC15A1 or SLC15A2 Closed in the default model.

2937. Transport of AsnMetPro, Extracellular (MAR10768)
   H+ [extracellular] + Asparaginyl-Methionyl-Proline [extracellular] => H+ [cytosol] + Asparaginyl-Methionyl-Proline [cytosol]
   Genes: SLC15A1 or SLC15A2 Closed in the default model.

2938. Transport of AsnPheAsp, Extracellular (MAR10769)
   H+ [extracellular] + Asparaginyl-Phenylalanyl-Aspartate [extracellular] => H+ [cytosol] + Asparaginyl-Phenylalanyl-Aspartate [cytosol]
   Genes: SLC15A1 or SLC15A2 Closed in the default model.

2939. Transport of AsnPheCys, Extracellular (MAR10770)
   H+ [extracellular] + Asparaginyl-Phenylalanyl-Cysteine [extracellular] => H+ [cytosol] + Asparaginyl-Phenylalanyl-Cysteine [cytosol]
   Genes: SLC15A1 or SLC15A2 Closed in the default model.

2940. Transport of AsntyrGly, Extracellular (MAR10771)
   H+ [extracellular] + Asparaginyl-Tyrosyl-Glycine [extracellular] => H+ [cytosol] + Asparaginyl-Tyrosyl-Glycine [cytosol]
   Genes: SLC15A1 or SLC15A2 Closed in the default model.

2941. Transport of AsntyrPhe, Extracellular (MAR10772)
   H+ [extracellular] + Asparaginyl-Tyrosyl-Phenylalanine [extracellular] => H+ [cytosol] + Asparaginyl-Tyrosyl-Phenylalanine [cytosol]
   Genes: SLC15A1 or SLC15A2 Closed in the default model.

2942. Transport of AsntyrThr, Extracellular (MAR10773)
   H+ [extracellular] + Asparaginyl-Tyrosyl-Threonine [extracellular] => H+ [cytosol] + Asparaginyl-Tyrosyl-Threonine [cytosol]
   Genes: SLC15A1 or SLC15A2 Closed in the default model.

2943. Transport of AspAlaArg, Extracellular (MAR10774)
   H+ [extracellular] + Asparaginyl-Alanyl-Arginine [extracellular] => H+ [cytosol] + Asparaginyl-Alanyl-Arginine [cytosol]
   Genes: SLC15A1 or SLC15A2 Closed in the default model.

2944. Transport of AspAsnGlu, Extracellular (MAR10775)
   H+ [extracellular] + Aspartyl-Asparaginyl-Glutamate [extracellular] => H+ [cytosol] + Aspartyl-Asparaginyl-Glutamate [cytosol]
   Genes: SLC15A1 or SLC15A2 Closed in the default model.

2945. Transport of AspGlu, Extracellular (MAR10776)
   H+ [extracellular] + Aspartyl-Glutamate [extracellular] => H+ [cytosol] + Aspartyl-Glutamate [cytosol]
   Genes: SLC15A1 or SLC15A2 Closed in the default model.

2946. Transport of AspGluPro, Extracellular (MAR10777)
   H+ [extracellular] + Aspartyl-Glutamyl-Proline [extracellular] => H+ [cytosol] + Aspartyl-Glutamyl-Proline [cytosol]
   Genes: SLC15A1 or SLC15A2 Closed in the default model.

2947. Transport of AspGluTrp, Extracellular (MAR10778)
   H+ [extracellular] + Aspartyl-Glutamyl-Tryptophan [extracellular] => H+ [cytosol] + Aspartyl-Glutamyl-Tryptophan [cytosol]
   Genes: SLC15A1 or SLC15A2 Closed in the default model.

2948. Transport of AspHisCys, Extracellular (MAR10779)
   H+ [extracellular] + Aspartyl-Histidyl-Cysteine [extracellular] => H+ [cytosol] + Aspartyl-Histidyl-Cysteine [cytosol]
   Genes: SLC15A1 or SLC15A2 Closed in the default model.

2949. Transport of AspHisPro, Extracellular (MAR10780)
   H+ [extracellular] + Aspartyl-Histidyl-Proline [extracellular] => H+ [cytosol] + Aspartyl-Histidyl-Proline [cytosol]
   Genes: SLC15A1 or SLC15A2 Closed in the default model.

2950. Transport of AspLysGlu, Extracellular (MAR10781)
   H+ [extracellular] + Aspartyl-Lysyl-Glutamate [extracellular] => H+ [cytosol] + Aspartyl-Lysyl-Glutamate [cytosol]
   Genes: SLC15A1 or SLC15A2 Closed in the default model.

2951. Transport of AspLysHis, Extracellular (MAR10782)
   H+ [extracellular] + Aspartyl-Lysyl-Histidine [extracellular] => H+ [cytosol] + Aspartyl-Lysyl-Histidine [cytosol]
   Genes: SLC15A1 or SLC15A2 Closed in the default model.

2952. Transport of AspMetAsp, Extracellular (MAR10783)
   H+ [extracellular] + Aspartyl-Methionyl-Aspartate [extracellular] => H+ [cytosol] + Aspartyl-Methionyl-Aspartate [cytosol]
   Genes: SLC15A1 or SLC15A2 Closed in the default model.

2953. Transport of AspProLys, Extracellular (MAR10784)
   H+ [extracellular] + Aspartyl-Prolyl-Lysine [extracellular] => H+ [cytosol] + Aspartyl-Prolyl-Lysine [cytosol]
   Genes: SLC15A1 or SLC15A2 Closed in the default model.

2954. Transport of AspValAsn, Extracellular (MAR10785)
   H+ [extracellular] + Aspartyl-Valyl-Asparagine [extracellular] => H+ [cytosol] + Aspartyl-Valyl-Asparagine [cytosol]
   Genes: SLC15A1 or SLC15A2 Closed in the default model.

2955. Transport of CysAsnMet, Extracellular (MAR10786)
   H+ [extracellular] + Cystyl-Asparaginyl-Methionine [extracellular] => H+ [cytosol] + Cystyl-Asparaginyl-Methionine [cytosol]
   Genes: SLC15A1 or SLC15A2 Closed in the default model.

2956. Transport of CysAspPhe, Extracellular (MAR10787)
   H+ [extracellular] + Cystyl-Aspartyl-Phenylalanine [extracellular] => H+ [cytosol] + Cystyl-Aspartyl-Phenylalanine [cytosol]
   Genes: SLC15A1 or SLC15A2 Closed in the default model.

2957. Transport of CysCys, Extracellular (MAR10788)
   H+ [extracellular] + Cystyl-Cysteine [extracellular] => H+ [cytosol] + Cystyl-Cysteine [cytosol]
   Genes: SLC15A1 or SLC15A2 Closed in the default model.

2958. Transport of CysGlnMet, Extracellular (MAR10789)
   H+ [extracellular] + Cystyl-Glutaminyl-Methionine [extracellular] => H+ [cytosol] + Cystyl-Glutaminyl-Methionine [cytosol]
   Genes: SLC15A1 or SLC15A2 Closed in the default model.

2959. Transport of CysGluHis, Extracellular (MAR10790)
   H+ [extracellular] + Cystyl-Glutamyl-Histidine [extracellular] => H+ [cytosol] + Cystyl-Glutamyl-Histidine [cytosol]
   Genes: SLC15A1 or SLC15A2 Closed in the default model.

2960. Transport of CysGluTrp, Extracellular (MAR10791)
   H+ [extracellular] + Cystyl-Glutamyl-Tryptophan [extracellular] => H+ [cytosol] + Cystyl-Glutamyl-Tryptophan [cytosol]
   Genes: SLC15A1 or SLC15A2 Closed in the default model.

2961. Transport of CysLeuThr, Extracellular (MAR10792)
   H+ [extracellular] + Cystyl-Leucyl-Threonine [extracellular] => H+ [cytosol] + Cystyl-Leucyl-Threonine [cytosol]
   Genes: SLC15A1 or SLC15A2 Closed in the default model.

2962. Transport of CysSerMet, Extracellular (MAR10793)
   H+ [extracellular] + Cystyl-Seryl-Methionine [extracellular] => H+ [cytosol] + Cystyl-Seryl-Methionine [cytosol]
   Genes: SLC15A1 or SLC15A2 Closed in the default model.

2963. Transport of CystyrAsn, Extracellular (MAR10794)
   H+ [extracellular] + Cystyl-Tyrosyl-Asparagine [extracellular] => H+ [cytosol] + Cystyl-Tyrosyl-Asparagine [cytosol]
   Genes: SLC15A1 or SLC15A2 Closed in the default model.

2964. Transport of GlnAsnGln, Extracellular (MAR10795)
   H+ [extracellular] + Glutaminyl-Asparaginyl-Glutamine [extracellular] => H+ [cytosol] + Glutaminyl-Asparaginyl-Glutamine [cytosol]
   Genes: SLC15A1 or SLC15A2 Closed in the default model.

2965. Transport of GlnHisHis, Extracellular (MAR10796)
   H+ [extracellular] + Glutaminyl-Histidyl-Histidine [extracellular] => H+ [cytosol] + Glutaminyl-Histidyl-Histidine [cytosol]
   Genes: SLC15A1 or SLC15A2 Closed in the default model.

2966. Transport of GlnHisLys, Extracellular (MAR10797)
   H+ [extracellular] + Glutaminyl-Histidyl-Lysine [extracellular] => H+ [cytosol] + Glutaminyl-Histidyl-Lysine [cytosol]
   Genes: SLC15A1 or SLC15A2 Closed in the default model.

2967. Transport of GlnLysLys, Extracellular (MAR10798)
   H+ [extracellular] + Glutaminyl-Lysyl-Lysine [extracellular] => H+ [cytosol] + Glutaminyl-Lysyl-Lysine [cytosol]
   Genes: SLC15A1 or SLC15A2 Closed in the default model.

2968. Transport of GlnLysTrp, Extracellular (MAR10799)
   H+ [extracellular] + Glutaminyl-Lysyl-Tryptophan [extracellular] => H+ [cytosol] + Glutaminyl-Lysyl-Tryptophan [cytosol]
   Genes: SLC15A1 or SLC15A2 Closed in the default model.

2969. Transport of GlnProGlu, Extracellular (MAR10800)
   H+ [extracellular] + Glutaminyl-Prolyl-Glutamate [extracellular] => H+ [cytosol] + Glutaminyl-Prolyl-Glutamate [cytosol]
   Genes: SLC15A1 or SLC15A2 Closed in the default model.

2970. Transport of GlnTrpGlu, Extracellular (MAR10801)
   H+ [extracellular] + Glutaminyl-Tryptophanyl-Glutamate [extracellular] => H+ [cytosol] + Glutaminyl-Tryptophanyl-Glutamate [cytosol]
   Genes: SLC15A1 or SLC15A2 Closed in the default model.

2971. Transport of GlntyrLeu, Extracellular (MAR10802)
   H+ [extracellular] + Glutaminyl-Tyrosyl-Leucine [extracellular] => H+ [cytosol] + Glutaminyl-Tyrosyl-Leucine [cytosol]
   Genes: SLC15A1 or SLC15A2 Closed in the default model.

2972. Transport of GluArgLeu, Extracellular (MAR10803)
   H+ [extracellular] + Glutaminyl-Arginyl-Leucine [extracellular] => H+ [cytosol] + Glutaminyl-Arginyl-Leucine [cytosol]
   Genes: SLC15A1 or SLC15A2 Closed in the default model.

2973. Transport of GluAsnLeu, Extracellular (MAR10804)
   H+ [extracellular] + Glutaminyl-Asparaginyl-Leucine [extracellular] => H+ [cytosol] + Glutaminyl-Asparaginyl-Leucine [cytosol]
   Genes: SLC15A1 or SLC15A2 Closed in the default model.

2974. Transport of GluGlu, Extracellular (MAR10805)
   H+ [extracellular] + Glutamyl-Glutamate [extracellular] => H+ [cytosol] + Glutamyl-Glutamate [cytosol]
   Genes: SLC15A1 or SLC15A2 Closed in the default model.

2975. Transport of GluIleLys, Extracellular (MAR10806)
   H+ [extracellular] + Glutamyl-Isoleucyl-Lysine [extracellular] => H+ [cytosol] + Glutamyl-Isoleucyl-Lysine [cytosol]
   Genes: SLC15A1 or SLC15A2 Closed in the default model.

2976. Transport of GluLeu, Extracellular (MAR10807)
   H+ [extracellular] + Glutamyl-Leucine [extracellular] => H+ [cytosol] + Glutamyl-Leucine [cytosol]
   Genes: SLC15A1 or SLC15A2 Closed in the default model.

2977. Transport of GluMet, Extracellular (MAR10808)
   H+ [extracellular] + Glutamyl-Methionine [extracellular] => H+ [cytosol] + Glutamyl-Methionine [cytosol]
   Genes: SLC15A1 or SLC15A2 Closed in the default model.

2978. Transport of GluMetHis, Extracellular (MAR10809)
   H+ [extracellular] + Glutamyl-Methioninyl-Histidine [extracellular] => H+ [cytosol] + Glutamyl-Methioninyl-Histidine [cytosol]
   Genes: SLC15A1 or SLC15A2 Closed in the default model.

2979. Transport of GluThr, Extracellular (MAR10810)
   H+ [extracellular] + Glutamyl-Threonine [extracellular] => H+ [cytosol] + Glutamyl-Threonine [cytosol]
   Genes: SLC15A1 or SLC15A2 Closed in the default model.

2980. Transport of GluThrLys, Extracellular (MAR10811)
   H+ [extracellular] + Glutamyl-Threonyl-Lysine [extracellular] => H+ [cytosol] + Glutamyl-Threonyl-Lysine [cytosol]
   Genes: SLC15A1 or SLC15A2 Closed in the default model.

2981. Transport of GluTrpAla, Extracellular (MAR10812)
   H+ [extracellular] + Glutamyl-Tryptophanyl-Alanine [extracellular] => H+ [cytosol] + Glutamyl-Tryptophanyl-Alanine [cytosol]
   Genes: SLC15A1 or SLC15A2 Closed in the default model.

2982. Transport of GlyHisAsn, Extracellular (MAR10813)
   H+ [extracellular] + Glycyl-Histidyl-Asparagine [extracellular] => H+ [cytosol] + Glycyl-Histidyl-Asparagine [cytosol]
   Genes: SLC15A1 or SLC15A2 Closed in the default model.

2983. Transport of GlyHisLys, Extracellular (MAR10814)
   H+ [extracellular] + Glycyl-Histidyl-Lysine [extracellular] => H+ [cytosol] + Glycyl-Histidyl-Lysine [cytosol]
   Genes: SLC15A1 or SLC15A2 Closed in the default model.

2984. Transport of GlyLysCys, Extracellular (MAR10815)
   H+ [extracellular] + Glycyl-Lysyl-Cysteine [extracellular] => H+ [cytosol] + Glycyl-Lysyl-Cysteine [cytosol]
   Genes: SLC15A1 or SLC15A2 Closed in the default model.

2985. Transport of GlyLysPhe, Extracellular (MAR10816)
   H+ [extracellular] + Glycyl-Lysyl-Phenylalanine [extracellular] => H+ [cytosol] + Glycyl-Lysyl-Phenylalanine [cytosol]
   Genes: SLC15A1 or SLC15A2 Closed in the default model.

2986. Transport of GlytyrLys, Extracellular (MAR10817)
   H+ [extracellular] + Glycyl-Tyrosyl-Lysine [extracellular] => H+ [cytosol] + Glycyl-Tyrosyl-Lysine [cytosol]
   Genes: SLC15A1 or SLC15A2 Closed in the default model.

2987. Transport of GlyValHis, Extracellular (MAR10818)
   H+ [extracellular] + Glycyl-Valyl-Histidine [extracellular] => H+ [cytosol] + Glycyl-Valyl-Histidine [cytosol]
   Genes: SLC15A1 or SLC15A2 Closed in the default model.

2988. Transport of HisArgCys, Extracellular (MAR10819)
   H+ [extracellular] + Histidyl-Arginyl-Cysteine [extracellular] => H+ [cytosol] + Histidyl-Arginyl-Cysteine [cytosol]
   Genes: SLC15A1 or SLC15A2 Closed in the default model.

2989. Transport of HisArgSer, Extracellular (MAR10820)
   H+ [extracellular] + Histidyl-Arginyl-Serine [extracellular] => H+ [cytosol] + Histidyl-Arginyl-Serine [cytosol]
   Genes: SLC15A1 or SLC15A2 Closed in the default model.

2990. Transport of HisAsp, Extracellular (MAR10821)
   H+ [extracellular] + Histidyl-Aspartate [extracellular] => H+ [cytosol] + Histidyl-Aspartate [cytosol]
   Genes: SLC15A1 or SLC15A2 Closed in the default model.

2991. Transport of HisCysCys, Extracellular (MAR10822)
   H+ [extracellular] + Histidyl-Cystyl-Cysteine [extracellular] => H+ [cytosol] + Histidyl-Cystyl-Cysteine [cytosol]
   Genes: SLC15A1 or SLC15A2 Closed in the default model.

2992. Transport of HisGlnAla, Extracellular (MAR10823)
   H+ [extracellular] + Histidyl-Glutaminyl-Alanine [extracellular] => H+ [cytosol] + Histidyl-Glutaminyl-Alanine [cytosol]
   Genes: SLC15A1 or SLC15A2 Closed in the default model.

2993. Transport of HisGlu, Extracellular (MAR10824)
   H+ [extracellular] + Histidyl-Glutamate [extracellular] => H+ [cytosol] + Histidyl-Glutamate [cytosol]
   Genes: SLC15A1 or SLC15A2 Closed in the default model.

2994. Transport of HisGluGln, Extracellular (MAR10825)
   H+ [extracellular] + Histidyl-Glutamyl-Glutamine [extracellular] => H+ [cytosol] + Histidyl-Glutamyl-Glutamine [cytosol]
   Genes: SLC15A1 or SLC15A2 Closed in the default model.

2995. Transport of HisGlyLys, Extracellular (MAR10826)
   H+ [extracellular] + Histidyl-Lysyl-Lysine [extracellular] => H+ [cytosol] + Histidyl-Lysyl-Lysine [cytosol]
   Genes: SLC15A1 or SLC15A2 Closed in the default model.

2996. Transport of HisHisLys, Extracellular (MAR10827)
   H+ [extracellular] + Histidyl-Histidyl-Lysine [extracellular] => H+ [cytosol] + Histidyl-Histidyl-Lysine [cytosol]
   Genes: SLC15A1 or SLC15A2 Closed in the default model.

2997. Transport of HisLysAla, Extracellular (MAR10828)
   H+ [extracellular] + Histidyl-Lysyl-Alanine [extracellular] => H+ [cytosol] + Histidyl-Lysyl-Alanine [cytosol]
   Genes: SLC15A1 or SLC15A2 Closed in the default model.

2998. Transport of HisLysGlu, Extracellular (MAR10829)
   H+ [extracellular] + Histidyl-Lysyl-Glutamate [extracellular] => H+ [cytosol] + Histidyl-Lysyl-Glutamate [cytosol]
   Genes: SLC15A1 or SLC15A2 Closed in the default model.

2999. Transport of HisLysIle, Extracellular (MAR10830)
   H+ [extracellular] + Histidyl-Lysyl-Isoleucine [extracellular] => H+ [cytosol] + Histidyl-Lysyl-Isoleucine [cytosol]
   Genes: SLC15A1 or SLC15A2 Closed in the default model.

3000. Transport of HisLysThr, Extracellular (MAR10831)
   H+ [extracellular] + Histidyl-Lysyl-Threonine [extracellular] => H+ [cytosol] + Histidyl-Lysyl-Threonine [cytosol]
   Genes: SLC15A1 or SLC15A2 Closed in the default model.

3001. Transport of HisLysVal, Extracellular (MAR10832)
   H+ [extracellular] + Histidyl-Lysyl-Valine [extracellular] => H+ [cytosol] + Histidyl-Lysyl-Valine [cytosol]
   Genes: SLC15A1 or SLC15A2 Closed in the default model.

3002. Transport of HisMet, Extracellular (MAR10833)
   H+ [extracellular] + Histidyl-Methionine [extracellular] => H+ [cytosol] + Histidyl-Methionine [cytosol]
   Genes: SLC15A1 or SLC15A2 Closed in the default model.

3003. Transport of HisMetGln, Extracellular (MAR10834)
   H+ [extracellular] + Histidyl-Methionyl-Glutamine [extracellular] => H+ [cytosol] + Histidyl-Methionyl-Glutamine [cytosol]
   Genes: SLC15A1 or SLC15A2 Closed in the default model.

3004. Transport of HisPheArg, Extracellular (MAR10835)
   H+ [extracellular] + Histidyl-Phenylalanyl-Arginine [extracellular] => H+ [cytosol] + Histidyl-Phenylalanyl-Arginine [cytosol]
   Genes: SLC15A1 or SLC15A2 Closed in the default model.

3005. Transport of HisProLys, Extracellular (MAR10836)
   H+ [extracellular] + Histidyl-Prolyl-Lysine [extracellular] => H+ [cytosol] + Histidyl-Prolyl-Lysine [cytosol]
   Genes: SLC15A1 or SLC15A2 Closed in the default model.

3006. Transport of HisTrpHis, Extracellular (MAR10837)
   H+ [extracellular] + Histidyl-Tryptophanyl-Histidine [extracellular] => H+ [cytosol] + Histidyl-Tryptophanyl-Histidine [cytosol]
   Genes: SLC15A1 or SLC15A2 Closed in the default model.

3007. Transport of IleArgIle, Extracellular (MAR10838)
   H+ [extracellular] + Isoleucyl-Arginyl-Isoleucine [extracellular] => H+ [cytosol] + Isoleucyl-Arginyl-Isoleucine [cytosol]
   Genes: SLC15A1 or SLC15A2 Closed in the default model.

3008. Transport of IleAsnHis, Extracellular (MAR10839)
   H+ [extracellular] + Isoleucyl-Asparaginyl-Histidine [extracellular] => H+ [cytosol] + Isoleucyl-Asparaginyl-Histidine [cytosol]
   Genes: SLC15A1 or SLC15A2 Closed in the default model.

3009. Transport of IleAsp, Extracellular (MAR10840)
   H+ [extracellular] + Isolecyl-Aspartate [extracellular] => H+ [cytosol] + Isolecyl-Aspartate [cytosol]
   Genes: SLC15A1 or SLC15A2 Closed in the default model.

3010. Transport of IleGlnGlu, Extracellular (MAR10841)
   H+ [extracellular] + Isolecyl-Glutaminyl-Glutamate [extracellular] => H+ [cytosol] + Isolecyl-Glutaminyl-Glutamate [cytosol]
   Genes: SLC15A1 or SLC15A2 Closed in the default model.

3011. Transport of IleGlyArg, Extracellular (MAR10842)
   H+ [extracellular] + Isolecyl-Glycyl-Arginine [extracellular] => H+ [cytosol] + Isolecyl-Glycyl-Arginine [cytosol]
   Genes: SLC15A1 or SLC15A2 Closed in the default model.

3012. Transport of IleProLys, Extracellular (MAR10843)
   H+ [extracellular] + Isolecyl-Prolyl-Lysine [extracellular] => H+ [cytosol] + Isolecyl-Prolyl-Lysine [cytosol]
   Genes: SLC15A1 or SLC15A2 Closed in the default model.

3013. Transport of IleSerArg, Extracellular (MAR10844)
   H+ [extracellular] + Isolecyl-Seryl-Arginine [extracellular] => H+ [cytosol] + Isolecyl-Seryl-Arginine [cytosol]
   Genes: SLC15A1 or SLC15A2 Closed in the default model.

3014. Transport of IleTrptyr, Extracellular (MAR10845)
   H+ [extracellular] + Isolecyl-Tryptophanyl-Tyrosine [extracellular] => H+ [cytosol] + Isolecyl-Tryptophanyl-Tyrosine [cytosol]
   Genes: SLC15A1 or SLC15A2 Closed in the default model.

3015. Transport of LeuAlaArg, Extracellular (MAR10846)
   H+ [extracellular] + Leucyl-Alanyl-Arginine [extracellular] => H+ [cytosol] + Leucyl-Alanyl-Arginine [cytosol]
   Genes: SLC15A1 or SLC15A2 Closed in the default model.

3016. Transport of LeuAsnAsp, Extracellular (MAR10847)
   H+ [extracellular] + Leucyl-Asparaginyl-Aspartate [extracellular] => H+ [cytosol] + Leucyl-Asparaginyl-Aspartate [cytosol]
   Genes: SLC15A1 or SLC15A2 Closed in the default model.

3017. Transport of LeuAspLys, Extracellular (MAR10848)
   H+ [extracellular] + Leucyl-Aspartyl-Lysine [extracellular] => H+ [cytosol] + Leucyl-Aspartyl-Lysine [cytosol]
   Genes: SLC15A1 or SLC15A2 Closed in the default model.

3018. Transport of LeuLeuTrp, Extracellular (MAR10849)
   H+ [extracellular] + Leucyl-Leucyl-Tryptophan [extracellular] => H+ [cytosol] + Leucyl-Leucyl-Tryptophan [cytosol]
   Genes: SLC15A1 or SLC15A2 Closed in the default model.

3019. Transport of LeuPro, Extracellular (MAR10850)
   H+ [extracellular] + Leucyl-Proline [extracellular] => H+ [cytosol] + Leucyl-Proline [cytosol]
   Genes: SLC15A1 or SLC15A2 Closed in the default model.

3020. Transport of LeuProArg, Extracellular (MAR10851)
   H+ [extracellular] + Leucyl-Prolyl-Arginine [extracellular] => H+ [cytosol] + Leucyl-Prolyl-Arginine [cytosol]
   Genes: SLC15A1 or SLC15A2 Closed in the default model.

3021. Transport of LeuSerTrp, Extracellular (MAR10852)
   H+ [extracellular] + Leucyl-Seryl-Tryptophan [extracellular] => H+ [cytosol] + Leucyl-Seryl-Tryptophan [cytosol]
   Genes: SLC15A1 or SLC15A2 Closed in the default model.

3022. Transport of LeuTrp, Extracellular (MAR10853)
   H+ [extracellular] + Leucyl-Tryptophan [extracellular] => H+ [cytosol] + Leucyl-Tryptophan [cytosol]
   Genes: SLC15A1 or SLC15A2 Closed in the default model.

3023. Transport of LeuTrpArg, Extracellular (MAR10854)
   H+ [extracellular] + Leucyl-Tryptophanyl-Arginine [extracellular] => H+ [cytosol] + Leucyl-Tryptophanyl-Arginine [cytosol]
   Genes: SLC15A1 or SLC15A2 Closed in the default model.

3024. Transport of Leutyrtyr, Extracellular (MAR10855)
   H+ [extracellular] + Leucyl-Tyrosyl-Tyrosine [extracellular] => H+ [cytosol] + Leucyl-Tyrosyl-Tyrosine [cytosol]
   Genes: SLC15A1 or SLC15A2 Closed in the default model.

3025. Transport of LeuVal, Extracellular (MAR10856)
   H+ [extracellular] + Leucyl-Valine [extracellular] => H+ [cytosol] + Leucyl-Valine [cytosol]
   Genes: SLC15A1 or SLC15A2 Closed in the default model.

3026. Transport of LysArgLeu, Extracellular (MAR10857)
   H+ [extracellular] + Lysyl-Arginyl-Leucine [extracellular] => H+ [cytosol] + Lysyl-Arginyl-Leucine [cytosol]
   Genes: SLC15A1 or SLC15A2 Closed in the default model.

3027. Transport of LysCysHis, Extracellular (MAR10858)
   H+ [extracellular] + Lysyl-Cysteinyl-Histidine [extracellular] => H+ [cytosol] + Lysyl-Cysteinyl-Histidine [cytosol]
   Genes: SLC15A1 or SLC15A2 Closed in the default model.

3028. Transport of LysGlnPhe, Extracellular (MAR10859)
   H+ [extracellular] + Lysyl-Glutaminyl-Phenylalanine [extracellular] => H+ [cytosol] + Lysyl-Glutaminyl-Phenylalanine [cytosol]
   Genes: SLC15A1 or SLC15A2 Closed in the default model.

3029. Transport of LysGluGlu, Extracellular (MAR10860)
   H+ [extracellular] + Lysyl-Glutamyl-Glutamate [extracellular] => H+ [cytosol] + Lysyl-Glutamyl-Glutamate [cytosol]
   Genes: SLC15A1 or SLC15A2 Closed in the default model.

3030. Transport of LysLysLys, Extracellular (MAR10861)
   H+ [extracellular] + Lysyl-Lysyl-Lysine [extracellular] => H+ [cytosol] + Lysyl-Lysyl-Lysine [cytosol]
   Genes: SLC15A1 or SLC15A2 Closed in the default model.

3031. Transport of LysPheIle, Extracellular (MAR10862)
   H+ [extracellular] + Lysyl-Phenylalanyl-Isoleucine [extracellular] => H+ [cytosol] + Lysyl-Phenylalanyl-Isoleucine [cytosol]
   Genes: SLC15A1 or SLC15A2 Closed in the default model.

3032. Transport of LysTrpArg, Extracellular (MAR10863)
   H+ [extracellular] + Lysyl-Tryptophanyl-Arginine [extracellular] => H+ [cytosol] + Lysyl-Tryptophanyl-Arginine [cytosol]
   Genes: SLC15A1 or SLC15A2 Closed in the default model.

3033. Transport of LystyrIle, Extracellular (MAR10864)
   H+ [extracellular] + Lysyl-Tyrosyl-Isoleucine [extracellular] => H+ [cytosol] + Lysyl-Tyrosyl-Isoleucine [cytosol]
   Genes: SLC15A1 or SLC15A2 Closed in the default model.

3034. Transport of LysValPhe, Extracellular (MAR10865)
   H+ [extracellular] + Lysyl-Valyl-Phenylalanine [extracellular] => H+ [cytosol] + Lysyl-Valyl-Phenylalanine [cytosol]
   Genes: SLC15A1 or SLC15A2 Closed in the default model.

3035. Transport of LysValTrp, Extracellular (MAR10866)
   H+ [extracellular] + Lysyl-Valyl-Tryptophan [extracellular] => H+ [cytosol] + Lysyl-Valyl-Tryptophan [cytosol]
   Genes: SLC15A1 or SLC15A2 Closed in the default model.

3036. Transport of MetArgLeu, Extracellular (MAR10867)
   H+ [extracellular] + Methionyl-Arginyl-Leucine [extracellular] => H+ [cytosol] + Methionyl-Arginyl-Leucine [cytosol]
   Genes: SLC15A1 or SLC15A2 Closed in the default model.

3037. Transport of MetAsntyr, Extracellular (MAR10868)
   H+ [extracellular] + Methionyl-Asparaginyl-Tyrosine [extracellular] => H+ [cytosol] + Methionyl-Asparaginyl-Tyrosine [cytosol]
   Genes: SLC15A1 or SLC15A2 Closed in the default model.

3038. Transport of MetGlntyr, Extracellular (MAR10869)
   H+ [extracellular] + Methionyl-Glutaminyl-Tyrosine [extracellular] => H+ [cytosol] + Methionyl-Glutaminyl-Tyrosine [cytosol]
   Genes: SLC15A1 or SLC15A2 Closed in the default model.

3039. Transport of MetGlyArg, Extracellular (MAR10870)
   H+ [extracellular] + Methionyl-Glycyl-Arginine [extracellular] => H+ [cytosol] + Methionyl-Glycyl-Arginine [cytosol]
   Genes: SLC15A1 or SLC15A2 Closed in the default model.

3040. Transport of MetHisLys, Extracellular (MAR10871)
   H+ [extracellular] + Methionyl-Histidyl-Lysine [extracellular] => H+ [cytosol] + Methionyl-Histidyl-Lysine [cytosol]
   Genes: SLC15A1 or SLC15A2 Closed in the default model.

3041. Transport of MetMetIle, Extracellular (MAR10872)
   H+ [extracellular] + Methionyl-Methionyl-Isoleucine [extracellular] => H+ [cytosol] + Methionyl-Methionyl-Isoleucine [cytosol]
   Genes: SLC15A1 or SLC15A2 Closed in the default model.

3042. Transport of MetPheArg, Extracellular (MAR10873)
   H+ [extracellular] + Methionyl-Phenylalanyl-Arginine [extracellular] => H+ [cytosol] + Methionyl-Phenylalanyl-Arginine [cytosol]
   Genes: SLC15A1 or SLC15A2 Closed in the default model.

3043. Transport of MetTrpPhe, Extracellular (MAR10874)
   H+ [extracellular] + Methionyl-Tryptophanyl-Phenylalanine [extracellular] => H+ [cytosol] + Methionyl-Tryptophanyl-Phenylalanine [cytosol]
   Genes: SLC15A1 or SLC15A2 Closed in the default model.

3044. Transport of PheAsnMet, Extracellular (MAR10875)
   H+ [extracellular] + Phenylalanyl-Asparaginyl-Methionine [extracellular] => H+ [cytosol] + Phenylalanyl-Asparaginyl-Methionine [cytosol]
   Genes: SLC15A1 or SLC15A2 Closed in the default model.